Aminobenzoate degradation in Staphylococcus haemolyticus JCSC1435
Subsystem of 279808.8 (emmamglass/PATHGENN), a genome-scale metabolic model of Staphylococcus haemolyticus JCSC1435. It holds 5 reactions and 6 genes.
The model file names no subsystems; reactions are grouped by the subsystem or pathway that their identifiers have in BiGG, VMH, KEGG or MetaCyc, so a group may be only a fragment of its pathway.
The model names genes by KEGG entries, such as sha:SH1507. These are probably homologs, not this organism's own genes.

1. Benzoyl phosphate phosphohydrolase, EC 3.6.1.7
   Benzoyl phosphate + H2O => Benzoate + Phosphate + H+  (cytosol)
   Genes: sha:SH1507

2. Acylamide aminohydrolase, EC 3.5.1.4
   Benzamide + H2O => NH3 + Benzoate  (cytosol)
   Genes: vei:Veis_0353 or lagg:B0E33_10030

3. rxn07541, EC 1.7.1.-
   o-Nitrobenzoate + 2 NADPH + 2 H+ <=> o-Hydroxylaminobenzoate + H2O + 2 NADP  (cytosol)
   Genes: ag:BAF56676

4. 4-Nitrophenylphosphatase, EC 3.1.3.1, 3.1.3.2, 3.1.3.41
   4-Nitrophenyl phosphate + H2O <=> PNP + Phosphate  (cytosol)
   Genes: shh:ShL2_01883

5. vanillin:NAD oxidoreductase, EC 1.2.1.67
   Vanillin + H2O + NAD <=> Vanillate + NADH + 2 H+  (cytosol)
   Genes: phr:C6569_00880